Tyrosine, Tryptophan, and Phenylalanine Metabolism in Bacteroides sp.
Subsystem of Bacteroides sp. 1_1_6 (cgj-tang/MAMBO_MCMC_run), a genome-scale metabolic model of Bacteroides sp.. It holds 18 reactions and 22 genes.
The model file names no subsystems; reactions are grouped by the subsystem or pathway that their identifiers have in BiGG, VMH, KEGG or MetaCyc, so a group may be only a fragment of its pathway.

- D-Erythrose 4-phosphate + H2O + Phosphoenolpyruvate -> 2-Dehydro-3-deoxy-D-arabino-heptonate 7-phosphate + phosphate in the cytosol. 3-deoxy-D-arabino-heptulosonate 7-phosphate synthetase (EC 4.1.2.15), encoded by 0000000.0.peg.2490 [g220].
- 2-Dehydro-3-deoxy-D-arabino-heptonate 7-phosphate -> 3-Dehydroquinate + phosphate in the cytosol. 3-dehydroquinate synthase (EC 4.2.3.4), encoded by 0000000.0.peg.2445 [g242].
- 3-Dehydroquinate -> 3-Dehydroshikimate + H2O in the cytosol. 3-dehydroquinate dehydratase, irreversible (EC 4.2.1.10), encoded by 0000000.0.peg.1453 [g243].
- 3-Dehydroshikimate + H+ + NADPH <-> NADP+ + Shikimate in the cytosol. shikimate dehydrogenase (EC 1.1.1.25), encoded by 0000000.0.peg.2191 [g667].
- ATP + Shikimate -> ADP + H+ + Shikimate 5-phosphate in the cytosol. shikimate kinase (EC 2.7.1.71), encoded by 469586.3.peg.1628 [g668].
- Phosphoenolpyruvate + Shikimate 5-phosphate <-> 5-O-(1-Carboxyvinyl)-3-phosphoshikimate + phosphate in the cytosol. 3-phosphoshikimate 1-carboxyvinyltransferase (EC 2.5.1.19), encoded by 469586.3.peg.4242 [g629] and 469586.3.peg.4243 [g630].
- 5-O-(1-Carboxyvinyl)-3-phosphoshikimate -> chorismate + phosphate in the cytosol. chorismate synthase (EC 4.2.3.5), encoded by 469586.3.peg.2739 [g185].
- chorismate + L-glutamine -> anthranilate + L-glutamate(1-) + H+ + pyruvate in the cytosol. anthranilate synthase (EC 4.1.3.27), encoded by 469586.3.peg.1020 [g113] and 469586.3.peg.1021 [g114].
- anthranilate + 5-Phospho-alpha-D-ribose 1-diphosphate -> Diphosphate + N-(5-Phospho-D-ribosyl)anthranilate in the cytosol. anthranilate phosphoribosyltransferase (EC 2.4.2.18), encoded by 469586.3.peg.1022 [g112].
- 2-Oxoglutarate + L-phenylalanine <-> L-glutamate(1-) + keto-phenylpyruvate in the cytosol. phenylalanine transaminase (EC 2.6.1.58), encoded by 0000000.0.peg.2489 [g268] or 0000000.0.peg.35 [g601].
- 2-Oxoglutarate + L-tyrosine <-> 3-(4-hydroxyphenyl)pyruvate + L-glutamate(1-) in the cytosol. tyrosine transaminase (EC 2.6.1.5), encoded by 0000000.0.peg.2489 [g268] or 0000000.0.peg.35 [g601].
- H2O + L-tryptophan <-> Indole + Ammonium + pyruvate in the cytosol. Tryptophanase (L-tryptophan) (EC 4.1.99.1), encoded by 0000000.0.peg.4542 [g723].
- chorismate -> Prephenate in the cytosol. chorismate mutase (EC 5.4.99.5), encoded by 469586.3.peg.2490 [g184].
- NAD+ + Prephenate -> 3-(4-hydroxyphenyl)pyruvate + CO2 + NADH in the cytosol. prephenate dehydrogenase (EC 1.3.1.12), encoded by 469586.3.peg.2491 [g468].
- NADP+ + Prephenate -> 3-(4-hydroxyphenyl)pyruvate + CO2 + NADPH in the cytosol. PrephenateNADP+ oxidoreductase(decarboxylating) (EC 1.3.1.13), encoded by 0000000.0.peg.2491 [g616].
- H+ + Prephenate -> CO2 + H2O + keto-phenylpyruvate in the cytosol. prephenate dehydratase (EC 4.2.1.51), encoded by 469586.3.peg.2488 [g617].
- 1-(2-Carboxyphenylamino)-1-deoxy-D-ribulose 5-phosphate + H+ -> C-(3-Indolyl)-glycerol 3-phosphate + CO2 + H2O in the cytosol. indole-3-glycerol-phosphate synthase (EC 4.1.1.48), encoded by 469586.3.peg.1023 [g408].
- C-(3-Indolyl)-glycerol 3-phosphate + L-serine -> Glyceraldehyde 3-phosphate + H2O + L-tryptophan in the cytosol. tryptophan synthase (indoleglycerol phosphate) (EC 4.2.1.20), encoded by 469586.3.peg.1019 [g724] or (469586.3.peg.1025 [g725] and 469586.3.peg.3774 [g726]).